One subsystem of AGORA2 Shigella dysenteriae CDC 74 1112, a genome-scale metabolic model of Shigella dysenteriae CDC 74 1112, version 2.01: 35 reactions and 21 genes.

1. Ethanolamine ammonia-lyase, EC 4.3.1.7
   Ethanolamine → Acetaldehyde + Ammonium  (cytosol)
   Genes: SDB_RS05035
   Rhea 15316; KEGG R00749; MetaNetX MNXR97968

2. glucosamine-1-phosphate N-acetyltransferase, EC 2.3.1.157
   Acetyl-CoA + D-Glucosamine 1-phosphate → N-Acetyl-D-glucosamine 1-phosphate + Coenzyme A + proton  (cytosol)
   Genes: 941429.3.2990_5_4.peg
   MetaNetX MNXR2417

3. glutamine synthetase (uaaAgld), EC 6.3.1.2
   ATP + Ammonium + Undecaprenyl-diphospho-N-acetylmuramoyl-(N-acetylglucosamine)-L-alanyl-D-glutamyl-L-lysyl-D-alanyl-D-alanine → ADP + proton + hydrogenphosphate + Undecaprenyl-diphospho-N-acetylmuramoyl-(N-acetylglucosamine)-L-alanyl-D-glutaminyl-L-lysyl-D-alanyl-D-alanine  (cytosol)
   Genes: SDB_RS08875
   MetaNetX MNXR83019

4. Hexadecanoyl(palmitoyl)-glycerol-3-phosphate O-acyltransferase
   Glycerol 3-phosphate + fa6coa,Iso-C16:0 CoA Isohexadecanoyl-CoA ⇌ 1-hexadecanoyl-sn-glycerol 3-phosphate + Coenzyme A  (cytosol)
   Genes: SDB_RS07355 or (SDB_RS06490 and SDB_RS09150)
   MetaNetX MNXR80496

5. phosphoglucosamine mutase, EC 5.4.2.10
   D-Glucosamine 1-phosphate ⇌ D-Glucosamine 6-phosphate  (cytosol)
   Genes: 941429.3.2907_3.peg
   MetaNetX MNXR4183

6. Stearoyl-glycerol-3-phosphate O-acyltransferase
   Glycerol 3-phosphate + Stearoyl-CoA (n-C18:0CoA) → 1-octadecanoyl-sn-glycerol 3-phosphate + Coenzyme A  (cytosol)
   Genes: SDB_RS07355 or (SDB_RS06490 and SDB_RS09150)
   MetaNetX MNXR92341

7. Tetradecanoyl-CoA(myristoyl)-glycerol-3-phosphate O-acyltransferase
   Glycerol 3-phosphate + Tetradecanoyl-CoA (n-C14:0CoA) ⇌ 1-tetradecanoyl-sn-glycerol 3-phosphate + Coenzyme A  (cytosol)
   Genes: SDB_RS07355 or (SDB_RS06490 and SDB_RS09150)
   MetaNetX MNXR28660

8. dTDP-4-amino-4,6-dideoxy-D-glucose transaminase, EC 2.6.1.59
   dTDP-4-dehydro-6-deoxy-alpha-D-glucose(2-) + L-glutamate → 2-Oxoglutarate + dTDP-4-amino-4,6-dideoxy-D-galactose  (cytosol)
   Genes: SDB_RS13605
   MetaNetX MNXR76035

9. dTDP-4-amino-4,6-dideoxy-D-glucose acetyltransferase, EC 2.3.1.210
   Acetyl-CoA + dTDP-4-amino-4,6-dideoxy-D-galactose → Coenzyme A + dTDP-4-acetamido-4,6-dideoxy-D-galactose + proton  (cytosol)
   Genes: SDB_RS13610
   MetaNetX MNXR94268

10. DTDP-4-Dehydrorhamnose 3, 5-Epimerase, EC 5.1.3.13
   dTDP-4-dehydro-6-deoxy-alpha-D-glucose(2-) → dTDP-4-dehydro-6-deoxy-L-mannose(2-)  (cytosol)
   MetaNetX MNXR74752

11. myristoyl-lipoteichoic acid synthesis (n=24), linked, N-acetylglucosamine substituted, EC 2.7.8.-
   Myristoyllipoteichoic acid (n=24), linked, unsubstituted + 24 UDP-N-acetyl-alpha-D-glucosamine(2-) ⇌ 24 proton + Myristoyllipoteichoic acid (n=24), linked, N-acetyl-D-glucosamine + 24 UDP  (cytosol)
   Genes: SDB_RS13640
   MetaNetX MNXR67455

12. palmitoyl-lipoteichoic acid synthesis (n=24), linked, N-acetylglucosamine substituted, EC 2.7.8.-
   Palmitoyllipoteichoic acid (n=24), linked, unsubstituted + 24 UDP-N-acetyl-alpha-D-glucosamine(2-) ⇌ 24 proton + Palmitoyllipoteichoic acid (n=24), linked, N-acetyl-D-glucosamine + 24 UDP  (cytosol)
   Genes: SDB_RS13640
   MetaNetX MNXR67454

13. stearoyl-lipoteichoic acid synthesis (n=24), linked, N-acetylglucosamine substituted, EC 2.7.8.-
   Stearoyllipoteichoic acid (n=24), linked, unsubstituted + 24 UDP-N-acetyl-alpha-D-glucosamine(2-) ⇌ 24 proton + Stearoyllipoteichoic acid (n=24), linked, N-acetyl-D-glucosamine + 24 UDP  (cytosol)
   Genes: SDB_RS13640
   MetaNetX MNXR67456

14. anteisopentadecanoyl-lipoteichoic acid synthesis (n=24), linked, N-acetylglucosamine substituted, EC 2.7.8.-
   Anteisopentadecanoyllipoteichoic acid (n=24), linked, unsubstituted + 24 UDP-N-acetyl-alpha-D-glucosamine(2-) ⇌ Anteisopentadecanoyllipoteichoic acid (n=24), linked, N-acetyl-D-glucosamine + 24 proton + 24 UDP  (cytosol)
   Genes: SDB_RS13640
   MetaNetX MNXR67461

15. anteisoheptadecanoyl-lipoteichoic acid synthesis (n=24), linked, N-acetylglucosamine substituted, EC 2.7.8.-
   Anteisoheptadecanoyllipoteichoic acid (n=24), linked, unsubstituted + 24 UDP-N-acetyl-alpha-D-glucosamine(2-) ⇌ Anteisoheptadecanoyllipoteichoic acid (n=24), linked, N-acetyl-D-glucosamine + 24 proton + 24 UDP  (cytosol)
   Genes: SDB_RS13640
   MetaNetX MNXR67458

16. isotetradecanoyl-lipoteichoic acid synthesis (n=24), linked, N-acetylglucosamine substituted, EC 2.7.8.-
   Isotetradecanoyllipoteichoic acid (n=24), linked, unsubstituted + 24 UDP-N-acetyl-alpha-D-glucosamine(2-) ⇌ 24 proton + Isotetradecanoyllipoteichoic acid (n=24), linked, N-acetyl-D-glucosamine + 24 UDP  (cytosol)
   Genes: SDB_RS13640
   MetaNetX MNXR67459

17. isopentadecanoyl-lipoteichoic acid synthesis (n=24), linked, N-acetylglucosamine substituted, EC 2.7.8.-
   Isopentadecanoyllipoteichoic acid (n=24), linked, unsubstituted + 24 UDP-N-acetyl-alpha-D-glucosamine(2-) ⇌ 24 proton + Isopentadecanoyllipoteichoic acid (n=24), linked, N-acetyl-D-glucosamine + 24 UDP  (cytosol)
   Genes: SDB_RS13640
   MetaNetX MNXR67460

18. isohexadecanoyl-lipoteichoic acid synthesis (n=24), linked, N-acetylglucosamine substituted, EC 2.7.8.-
   Isohexadecanoyllipoteichoic acid (n=24), linked, unsubstituted + 24 UDP-N-acetyl-alpha-D-glucosamine(2-) ⇌ 24 proton + Isohexadecanoyllipoteichoic acid (n=24), linked, N-acetyl-D-glucosamine + 24 UDP  (cytosol)
   Genes: SDB_RS13640
   MetaNetX MNXR67462

19. isoheptadecanoyl-lipoteichoic acid synthesis (n=24), linked, N-acetylglucosamine substituted, EC 2.7.8.-
   Isoheptadecanoyllipoteichoic acid (n=24), linked, unsubstituted + 24 UDP-N-acetyl-alpha-D-glucosamine(2-) ⇌ 24 proton + Isoheptadecanoyllipoteichoic acid (n=24), linked, N-acetyl-D-glucosamine + 24 UDP  (cytosol)
   Genes: SDB_RS13640
   MetaNetX MNXR67457

20. UDP-N-acetylenolpyruvoylglucosamine reductase, EC 1.1.1.158
   proton + Nicotinamide adenine dinucleotide phosphate - reduced + UDP-N-acetyl-3-O-(1-carboxyvinyl)-D-glucosamine → Nicotinamide adenine dinucleotide phosphate + UDP-N-acetylmuramate  (cytosol)
   Genes: SDB_RS06745
   MetaNetX MNXR55988

21. UDP-N-acetylmuramoyl-L-alanine synthetase, EC 6.3.2.8
   L-alanine + ATP + UDP-N-acetylmuramate → ADP + proton + hydrogenphosphate + UDP-N-acetylmuramoyl-L-alanine  (cytosol)
   Genes: SDB_RS01015
   MetaNetX MNXR55986

22. UDP-N-acetylmuramoyl-L-alanyl-D-glutamate synthetase, EC 6.3.2.9
   ATP + D-Glutamate + UDP-N-acetylmuramoyl-L-alanine → ADP + proton + hydrogenphosphate + UDP-N-acetylmuramoyl-L-alanyl-D-glutamate  (cytosol)
   Genes: SDB_RS01000
   MetaNetX MNXR5205

23. UDP-N-acetylmuramoyl-L-alanyl-D-glutamyl-meso-2,6-diaminopimelate synthetase, EC 6.3.2.13
   meso-2,6-Diaminoheptanedioate + ATP + UDP-N-acetylmuramoyl-L-alanyl-D-glutamate → ADP + proton + hydrogenphosphate + UDP-N-acetylmuramoyl-L-alanyl-D-gamma-glutamyl-meso-2,6-diaminopimelate  (cytosol)
   Genes: SDB_RS00985
   MetaNetX MNXR5186

24. UDP-N-acetylmuramoyl-L-alanyl-D-glutamyl-meso-2,6-diaminopimeloyl-D-alanyl-D-alanine synthetase, EC 6.3.2.15
   D-Alanyl-D-alanine + ATP + UDP-N-acetylmuramoyl-L-alanyl-D-gamma-glutamyl-meso-2,6-diaminopimelate → ADP + proton + hydrogenphosphate + UDP-N-acetylmuramoyl-L-alanyl-D-glutamyl-meso-2,6-diaminopimeloyl-D-alanyl-D-alanine  (cytosol)
   MetaNetX MNXR5251

25. phospho-N-acetylmuramoyl-pentapeptide-transferase (meso-2,6-diaminopimelate), EC 2.7.8.13
   Undecaprenyl phosphate + UDP-N-acetylmuramoyl-L-alanyl-D-glutamyl-meso-2,6-diaminopimeloyl-D-alanyl-D-alanine → Undecaprenyl-diphospho-N-acetylmuramoyl-L-alanyl-D-glutamyl-meso-2,6-diaminopimeloyl-D-alanyl-D-alanine + UMP  (cytosol)
   Genes: SDB_RS00995
   MetaNetX MNXR4101

26. UDP-N-acetylglucosamine-N-acetylmuramyl-(pentapeptide)pyrophosphoryl-undecaprenol N-acetylglucosamine transferase, EC 2.4.1.227
   UDP-N-acetyl-alpha-D-glucosamine(2-) + Undecaprenyl-diphospho-N-acetylmuramoyl-L-alanyl-D-glutamyl-meso-2,6-diaminopimeloyl-D-alanyl-D-alanine → proton + Undecaprenyl-diphospho-N-acetylmuramoyl-(N-acetylglucosamine)-L-ala-D-glu-meso-2,6-diaminopimeloyl-D-ala-D-ala + UDP  (cytosol)
   Genes: SDB_RS01010
   MetaNetX MNXR55985

27. glutamine synthetase (uaagmda), EC 6.3.1.2
   ATP + Ammonium + Undecaprenyl-diphospho-N-acetylmuramoyl-(N-acetylglucosamine)-L-ala-D-glu-meso-2,6-diaminopimeloyl-D-ala-D-ala → ADP + proton + hydrogenphosphate + Undecaprenyl-diphospho-N-acetylmuramoyl-(N-acetylglucosamine)-L-alanyl-D-glutaminyl-meso-2,6-diaminopimeloyl-D-alanyl-D-alanine  (cytosol)
   Genes: SDB_RS08875
   MetaNetX MNXR83021

28. Peptidoglycan subunit synthesis
   Peptidoglycan polymer (n-1 subunits) + proton + Undecaprenyl-diphospho-N-acetylmuramoyl-(N-acetylglucosamine)-L-ala-D-glu-meso-2,6-diaminopimeloyl-D-ala-D-ala → Peptidoglycan polymer (n subunits) + Carbon dioxide + Undecaprenyl diphosphate  (cytosol)
   Genes: SDB_RS19440 or SDB_RS12520
   MetaNetX MNXR67415

29. undecaprenyl-diphosphatase, EC 3.6.1.27
   Water + Undecaprenyl diphosphate → proton + hydrogenphosphate + Undecaprenyl phosphate  (cytosol)
   Genes: SDB_RS09160
   MetaNetX MNXR55989

30. UDP-N-acetylglucosamine:undecaprenylphosphate N-acetylglucosamine -1-phosphate transferase, EC 2.7.8.33
   UDP-N-acetyl-alpha-D-glucosamine(2-) + Undecaprenyl phosphate → UMP + Undecaprenyl diphospho N-acetyl-glucosamine  (cytosol)
   Genes: SDB_RS13640
   MetaNetX MNXR81467

31. phospho-N-acetylmuramoyl-pentapeptide-transferase (gamma-glutamate), EC 2.7.8.13
   UDP-N-acetylmuramoyl-L-alanyl-gamma-D-glutamyl-L-lysyl-D-alanyl-D-alanine + Undecaprenyl phosphate → Undecaprenyl-diphospho-N-acetylmuramoyl-L-alanyl-gamma-D-glutamyl-L-lysyl-D-alanyl-D-alanine + UMP  (cytosol)
   Genes: SDB_RS00995
   MetaNetX MNXR55822

32. UDP-N-acetylglucosamine-N-acetylmuramyl-(pentapeptide)pyrophosphoryl-undecaprenol N-acetylglucosamine transferase, EC 2.4.1.227
   Undecaprenyl-diphospho-N-acetylmuramoyl-L-alanyl-gamma-D-glutamyl-L-lysyl-D-alanyl-D-alanine + UDP-N-acetyl-alpha-D-glucosamine(2-) → proton + Undecaprenyl-diphospho-N-acetylmuramoyl-(N-acetylglucosamine)-L-alanyl-gamma-D-glutamyl-L-lysyl-D-alanyl-D-alanine + UDP  (cytosol)
   Genes: SDB_RS01010
   MetaNetX MNXR55984

33. glutamine synthetase (uaaGgla), EC 6.3.1.2
   ATP + Ammonium + Undecaprenyl-diphospho-N-acetylmuramoyl-(N-acetylglucosamine)-L-alanyl-gamma-D-glutamyl-L-lysyl-D-alanyl-D-alanine → ADP + proton + hydrogenphosphate + Undecaprenyl-diphospho-N-acetylmuramoyl-(N-acetylglucosamine)-L-alanyl-D-isoglutaminyl-L-lysyl-D-alanyl-D-alanine  (cytosol)
   Genes: SDB_RS08875
   MetaNetX MNXR83020

34. Undecaprenyl diphosphate synthase, EC 2.5.1.31
   Farnesyl diphosphate + 8 Isopentenyl diphosphate → 8 Diphosphate + Undecaprenyl diphosphate  (cytosol)
   Genes: SDB_RS02885
   MetaNetX MNXR55990

35. URFGTT, EC 2.1.1.-
   2-Octaprenyl-6-methoxy-1,4-benzoquinone + S-Adenosyl-L-methionine → 2-Octaprenyl-3-methyl-6-methoxy-1,4-benzoquinone + S-Adenosyl-L-homocysteine + proton  (cytosol)
   Genes: 941429.3.757_13.peg
   MetaNetX MNXR56039

Genes: SDB_RS13640, SDB_RS05035, 941429.3.2990_5_4.peg, SDB_RS08875, SDB_RS07355, SDB_RS06490, SDB_RS09150, SDB_RS00995, SDB_RS19440, SDB_RS12520, 941429.3.2907_3.peg, SDB_RS13610, SDB_RS13605, SDB_RS00985, SDB_RS01010, SDB_RS01000, SDB_RS01015, SDB_RS06745, SDB_RS09160, SDB_RS02885, 941429.3.757_13.peg

Subsystem: Cell wall biosynthesis